One subsystem of Bacteroides sp. 9_1_42FAA (cgj-tang/MAMBO_MCMC_run), a genome-scale metabolic model of Bacteroides sp.: 3 reactions and 4 genes.
The model file names no subsystems; reactions are grouped by the subsystem or pathway that their identifiers have in BiGG, VMH, KEGG or MetaCyc, so a group may be only a fragment of its pathway.

- AMP + triphosphate(5-) ⇌ ADP + Diphosphate in the cytosol. adenylate kinase (Inorganic triphosphate) (EC 2.7.4.3), encoded by 0000000.0.peg.4376 and 0000000.0.peg.4377.
- 5-amino-1-(5-phospho-D-ribosyl)imidazole + ATP + Bicarbonate → 5-amino-1-(5-phospho-D-ribosyl)imidazole-4-carboxylate + ADP + H+ + phosphate in the cytosol. Phosphoribosylaminoimidazole carboxylase (EC 4.1.1.21), encoded by 457395.6.peg.3204.
- ATP + Ammonium + UTP → ADP + CTP + 2 H+ + phosphate in the cytosol. CTP synthase (NH3) (EC 6.3.4.2), encoded by 0000000.0.peg.2622.

Genes: 0000000.0.peg.4376, 0000000.0.peg.4377, 457395.6.peg.3204, 0000000.0.peg.2622

Subsystem: Nucleotide Metabolism